Pentose phosphate pathway in Mogibacterium sp CM50
Subsystem of AGORA2 Mogibacterium sp CM50, a genome-scale metabolic model of Mogibacterium sp CM50, version 2.01. It holds 7 reactions and 6 genes.
Reactions are grouped by the subsystem they have in other AGORA2 strains.

1. Sedoheptulose 1,7-bisphosphate D-glyceraldehyde-3-phosphate-lyase (FBA3), EC 4.1.2.13
   Sedoheptulose 1,7-bisphosphate ⇌ Dihydroxyacetone phosphate + D-Erythrose 4-phosphate  (cytoplasm)
   Genes: HMPREF1152_RS06190

2. Transaldolase (TALA), EC 2.2.1.2
   Glyceraldehyde 3-phosphate + Sedoheptulose 7-phosphate ⇌ D-Erythrose 4-phosphate + D-Fructose 6-phosphate  (cytoplasm)

3. Transketolase (TKT2), EC 2.2.1.1
   D-Erythrose 4-phosphate + D-xylulose 5-phosphate(2-) ⇌ D-Fructose 6-phosphate + Glyceraldehyde 3-phosphate  (cytoplasm)
   Genes: HMPREF1152_RS03585 or HMPREF1152_RS03580

4. Transketolase (TKT1), EC 2.2.1.1
   alpha-D-Ribose 5-phosphate + D-xylulose 5-phosphate(2-) ⇌ Glyceraldehyde 3-phosphate + Sedoheptulose 7-phosphate  (cytoplasm)
   Genes: HMPREF1152_RS03585 or HMPREF1152_RS03580

5. Phosphoribosylpyrophosphate Synthetase (PRPPS), EC 2.7.6.1
   ATP + alpha-D-Ribose 5-phosphate ⇌ AMP + H+ + 5-Phospho-alpha-D-ribose 1-diphosphate  (cytoplasm)
   Genes: HMPREF1152_RS02380

6. Ribose-5-Phosphate Isomerase (RPI), EC 5.3.1.6
   alpha-D-Ribose 5-phosphate ⇌ D-ribulose 5-phosphate(2-)  (cytoplasm)
   Genes: HMPREF1152_RS02030

7. Ribulose 5-Phosphate 3-Epimerase (RPE), EC 5.1.3.1
   D-ribulose 5-phosphate(2-) ⇌ D-xylulose 5-phosphate(2-)  (cytoplasm)
   Genes: HMPREF1152_RS08035

Genes: HMPREF1152_RS06190, HMPREF1152_RS02380, HMPREF1152_RS08035, HMPREF1152_RS02030, HMPREF1152_RS03585, HMPREF1152_RS03580